Organism: Bos taurus
Category: Metabolic
Propagated by homology from PW043009

## Reactions among these elements
1. Dihydroxyacetone phosphate + NADH => Glycerol 3-phosphate + NAD; catalysed by Glycerol-3-phosphate dehydrogenase [NAD(+)], cytoplasmic (GPD1)
2. Isodocosanoyl-CoA + Glycerol 3-phosphate => Coenzyme A + LysoPA(i-22:0/0:0); catalysed by Glycerol-3-phosphate acyltransferase (GNPAT)
3. LysoPA(i-22:0/0:0) + Isododecanoyl-CoA => Coenzyme A + PA(i-22:0/i-12:0); catalysed by 1-Acyl-sn-glycerol-3-phosphate acyltransferase (AGPAT1)
4. PA(i-22:0/i-12:0) + Water => DG(i-22:0/i-12:0/0:0) + Phosphate; catalysed by Phosphatidate phosphatase
5. DG(i-22:0/i-12:0/0:0) + Pentadecanoyl-CoA => TG(i-22:0/i-12:0/15:0) + Coenzyme A; catalysed by Diacylglycerol O-acyltransferase

## Proteins
Glycerol-3-phosphate dehydrogenase [NAD(+)], cytoplasmic (GPD1, Q5EA88)

## Metabolites
Coenzyme A; DG(i-22:0/i-12:0/0:0); Dihydroxyacetone phosphate; Glycerol 3-phosphate; Hydrogen Ion; Isodocosanoyl-CoA; Isododecanoyl-CoA; LysoPA(i-22:0/0:0); NAD; NADH; PA(i-22:0/i-12:0); Pentadecanoyl-CoA; Phosphate; TG(i-22:0/i-12:0/15:0); Water

## Summary
A triglyceride (TG, triacylglycerol, TAG, or triacylglyceride) is an ester derived from glycerol and three fatty acids. Triglycerides are the main constituents of body fat in humans and other animals, as well as vegetable fat. They are also present in the blood to enable the bidirectional transference of adipose fat and blood glucose from the liver, and are a major component of human skin oils. (Wikipedia) De novo biosynthesis of triglycerides is also known as the phosphatidic acid pathway, and it is mainly associated with the liver and adipose tissue. All membrane-localized enzymes are coloured dark green in the image. First, dihydroxyacetone phosphate (or glycerone phosphate) from glycolysis is used by the cytosolic enzyme glycerol-3-phosphate dehydrogenase [NAD(+)] to synthesize sn-glycerol 3-phosphate. Second, the mitochondrial outer membrane enzyme glycerol-3-phosphate acyltransferase esterifies an acyl-group to the sn-1 position of sn-glycerol 3-phosphate to form 1-acyl-sn-glycerol 3-phosphate (lysophosphatidic acid or LPA). The next three steps are localized to the endoplasmic reticulum membrane. The enzyme 1-acyl-sn-glycerol-3-phosphate acyltransferase converts LPA into phosphatidic acid (1,2-diacyl-sn-glycerol 3-phosphate) by esterifying an acyl-group to the sn-2 position of the glycerol backbone. Next, magnesium-dependent phosphatidate phosphatase catalyzes the conversion of phosphatidic acid into diacylglycerol. Last, the enzyme diacylglycerol O-acyltransferase synthesizes triacylglycerol from diacylglycerol and a fatty acyl-CoA.

Pathway: De Novo Triacylglycerol Biosynthesis TG(i-22:0/i-12:0/15:0) (PW167099)